Metabolic pathways - Microbispora hainanensis (part 2 of 9)
KEGG pathway mhai01100
Organism: Microbispora hainanensis (Prokaryotes > Bacteria > Actinomycetota > Microbispora)
Genes are placed on KEGG's reference pathway by orthology. The organism may not use every step.

UDP-MurNAc biosynthesis, Fru-6P => UDP-MurNAc (module M00995, complete in this genome):
(3) alpha-D-Glucosamine 1-phosphate <=> N-Acetyl-alpha-D-glucosamine 1-phosphate. Acetyl-CoA + alpha-D-Glucosamine 1-phosphate <=> CoA + N-Acetyl-alpha-D-glucosamine 1-phosphate (R05332, EC 2.3.1.157). Catalysed by bifunctional UDP-N-acetylglucosamine pyrophosphorylase / glucosamine-1-phosphate N-acetyltransferase: glmU (OHB01_05465).
(4) N-Acetyl-alpha-D-glucosamine 1-phosphate <=> UDP-N-acetyl-alpha-D-glucosamine. UTP + N-Acetyl-alpha-D-glucosamine 1-phosphate <=> Diphosphate + UDP-N-acetyl-alpha-D-glucosamine (R00416, EC 2.7.7.23). Catalysed by bifunctional UDP-N-acetylglucosamine pyrophosphorylase / glucosamine-1-phosphate N-acetyltransferase: glmU; UDP-N-acetylglucosamine pyrophosphorylase: OHB01_09170.
(5) UDP-N-acetyl-alpha-D-glucosamine <=> UDP-N-acetyl-3-(1-carboxyvinyl)-D-glucosamine. Phosphoenolpyruvate + UDP-N-acetyl-alpha-D-glucosamine <=> UDP-N-acetyl-3-(1-carboxyvinyl)-D-glucosamine + Orthophosphate (R00660, EC 2.5.1.7). Catalysed by UDP-N-acetylglucosamine 1-carboxyvinyltransferase: murA (OHB01_12155), murA (OHB01_24425).
(6) UDP-N-acetyl-3-(1-carboxyvinyl)-D-glucosamine <=> UDP-N-acetylmuramate. UDP-N-acetylmuramate + NAD+ <=> UDP-N-acetyl-3-(1-carboxyvinyl)-D-glucosamine + NADH + H+ (R03191, EC 1.3.1.98). Catalysed by UDP-N-acetylmuramate dehydrogenase: OHB01_14545. Alternatively: UDP-N-acetylmuramate + NADP+ <=> UDP-N-acetyl-3-(1-carboxyvinyl)-D-glucosamine + NADPH + H+ (R03192, EC 1.3.1.98). Catalysed by UDP-N-acetylmuramate dehydrogenase: OHB01_14545.

Tryptophan biosynthesis, chorismate => tryptophan (module M00023, complete in this genome):
(1) Chorismate <=> Anthranilate. Chorismate + Ammonia <=> Anthranilate + Pyruvate + H2O (R00985, EC 4.1.3.27). Catalysed by anthranilate synthase: OHB01_30450. Alternatively: Chorismate + L-Glutamine <=> Anthranilate + Pyruvate + L-Glutamate (R00986, EC 4.1.3.27). Catalysed by anthranilate synthase: OHB01_30450.
(2) Anthranilate <=> N-(5-Phospho-D-ribosyl)anthranilate. N-(5-Phospho-D-ribosyl)anthranilate + Diphosphate <=> Anthranilate + 5-Phospho-alpha-D-ribose 1-diphosphate (R01073, EC 2.4.2.18). Catalysed by anthranilate phosphoribosyltransferase: trpD (OHB01_23540).
(3) N-(5-Phospho-D-ribosyl)anthranilate <=> 1-(2-Carboxyphenylamino)-1-deoxy-D-ribulose 5-phosphate (R03509, EC 5.3.1.24). Catalysed by phosphoribosylanthranilate isomerase: OHB01_07075; phosphoribosyl isomerase A: priA.
(4) 1-(2-Carboxyphenylamino)-1-deoxy-D-ribulose 5-phosphate <=> Indoleglycerol phosphate. 1-(2-Carboxyphenylamino)-1-deoxy-D-ribulose 5-phosphate <=> Indoleglycerol phosphate + CO2 + H2O (R03508, EC 4.1.1.48). Catalysed by indole-3-glycerol phosphate synthase: trpC (OHB01_24610).
(5) Indoleglycerol phosphate <=> L-Tryptophan. L-Serine + Indoleglycerol phosphate <=> L-Tryptophan + D-Glyceraldehyde 3-phosphate + H2O (R02722, EC 4.2.1.20). Catalysed by tryptophan synthase alpha chain: trpA (OHB01_24620), trpA (OHB01_30020); tryptophan synthase beta chain: trpB (OHB01_24615), trpB (OHB01_30015); tryptophan synthase beta chain: OHB01_00090.

Ornithine biosynthesis, glutamate => ornithine (module M00028, complete in this genome):
(1) L-Glutamate <=> N-Acetyl-L-glutamate. Acetyl-CoA + L-Glutamate <=> CoA + N-Acetyl-L-glutamate (R00259, EC 2.3.1.1). Catalysed by amino-acid N-acetyltransferase: OHB01_08185; glutamate N-acetyltransferase / amino-acid N-acetyltransferase: argJ (OHB01_34950).
(2) N-Acetyl-L-glutamate <=> N-Acetyl-L-glutamate 5-phosphate. ATP + N-Acetyl-L-glutamate <=> ADP + N-Acetyl-L-glutamate 5-phosphate (R02649, EC 2.7.2.8). Catalysed by acetylglutamate kinase: argB (OHB01_34945).
(3) N-Acetyl-L-glutamate 5-phosphate <=> N-Acetyl-L-glutamate 5-semialdehyde. N-Acetyl-L-glutamate 5-semialdehyde + Orthophosphate + NADP+ <=> N-Acetyl-L-glutamate 5-phosphate + NADPH + H+ (R03443, EC 1.2.1.38). Catalysed by N-acetyl-gamma-glutamyl-phosphate reductase: argC (OHB01_34955).
(4) N-Acetyl-L-glutamate 5-semialdehyde <=> N-Acetylornithine. N-Acetylornithine + 2-Oxoglutarate <=> N-Acetyl-L-glutamate 5-semialdehyde + L-Glutamate (R02283, EC 2.6.1.11). Catalysed by acetylornithine/N-succinyldiaminopimelate aminotransferase: OHB01_34940.
(5) N-Acetylornithine <=> L-Ornithine. N-Acetylornithine + H2O <=> Acetate + L-Ornithine (R00669, EC 3.5.1.16). Catalysed by acetylornithine deacetylase: OHB01_22895. Alternatively: N-Acetylornithine + L-Glutamate <=> L-Ornithine + N-Acetyl-L-glutamate (R02282, EC 2.3.1.35). Catalysed by glutamate N-acetyltransferase / amino-acid N-acetyltransferase: argJ.

Glyoxylate cycle (module M00012, complete in this genome):
(1) Acetyl-CoA + Oxaloacetate <=> Citrate. Reaction R00351 (OHB01_15745, OHB01_35500, OHB01_16670), as in step 1 of module M00009.
(2) Citrate <=> cis-Aconitate. Reaction R01325 (OHB01_37850), as in step 2 of module M00009.
(3) cis-Aconitate <=> Isocitrate. Reaction R01900 (OHB01_37850), as in step 2 of module M00009.
(4) Isocitrate <=> Glyoxylate. Isocitrate <=> Succinate + Glyoxylate (R00479, EC 4.1.3.1). Catalysed by isocitrate/methylisocitrate lyase: aceA (OHB01_27020).
(5) Acetyl-CoA + Glyoxylate <=> (S)-Malate. (S)-Malate + CoA <=> Acetyl-CoA + H2O + Glyoxylate (R00472, EC 2.3.3.9). Catalysed by malate synthase: aceB (OHB01_21990).
(6) (S)-Malate <=> Oxaloacetate. Reaction R00342 (OHB01_01450), as in step 10 of module M00009.

Threonine biosynthesis, aspartate => homoserine => threonine (module M00018, complete in this genome):
(1) L-Aspartate <=> 4-Phospho-L-aspartate. Reaction R00480 (OHB01_09545), as in step 1 of module M00016.
(2) 4-Phospho-L-aspartate <=> L-Aspartate 4-semialdehyde. Reaction R02291 (OHB01_09540), as in step 2 of module M00016.
(3) L-Aspartate 4-semialdehyde <=> L-Homoserine. L-Homoserine + NAD+ <=> L-Aspartate 4-semialdehyde + NADH + H+ (R01773, EC 1.1.1.3). Catalysed by homoserine dehydrogenase: OHB01_19765. Alternatively: L-Homoserine + NADP+ <=> L-Aspartate 4-semialdehyde + NADPH + H+ (R01775, EC 1.1.1.3). Catalysed by homoserine dehydrogenase: OHB01_19765.
(4) L-Homoserine <=> O-Phospho-L-homoserine. ATP + L-Homoserine <=> ADP + O-Phospho-L-homoserine (R01771, EC 2.7.1.39). Catalysed by homoserine kinase: thrB (OHB01_19825).
(5) O-Phospho-L-homoserine <=> L-Threonine. O-Phospho-L-homoserine + H2O <=> L-Threonine + Orthophosphate (R01466, EC 4.2.3.1). Catalysed by threonine synthase: thrC (OHB01_06575), thrC (OHB01_19820).

Lycopene biosynthesis, geranylgeranyl-PP => lycopene (module M00097, complete in this genome):
(1) Geranylgeranyl diphosphate <=> Prephytoene diphosphate. 2 Geranylgeranyl diphosphate <=> Diphosphate + Prephytoene diphosphate (R02065, EC 2.5.1.32). Catalysed by 15-cis-phytoene synthase: OHB01_28810, OHB01_35250.
(2) Prephytoene diphosphate <=> 15-cis-Phytoene. Prephytoene diphosphate <=> Diphosphate + 15-cis-Phytoene (R04218, EC 2.5.1.32). Catalysed by 15-cis-phytoene synthase: OHB01_28810, OHB01_35250.
(3) 15-cis-Phytoene <=> 15,9'-dicis-Phytofluene. Reaction R09653. No gene is listed for this step.
(4) 15,9'-dicis-Phytofluene <=> 9,15,9'-tricis-zeta-Carotene. Reaction R09654. No gene is listed for this step.
(5) 9,15,9'-tricis-zeta-Carotene <=> 9,9'-dicis-zeta-Carotene. Reaction R09655. No gene is listed for this step.
(6) 9,9'-dicis-zeta-Carotene <=> 7,9,9'-tricis-Neurosporene. Reaction R09656. No gene is listed for this step.
(7) 7,9,9'-tricis-Neurosporene <=> 7,9,7',9'-tetracis-Lycopene. Reaction R09658. No gene is listed for this step.
(8) 7,9,7',9'-tetracis-Lycopene <=> Lycopene. Reaction R07512. No gene is listed for this step.
(9) From the product of step 2: 15-cis-Phytoene <=> all-trans-Phytofluene. 15-cis-Phytoene + Acceptor <=> all-trans-Phytofluene + Reduced acceptor (R09692, EC 1.3.99.28, 1.3.99.29, 1.3.99.31). Catalysed by phytoene desaturase: crtI (OHB01_35245).
(10) all-trans-Phytofluene <=> all-trans-zeta-Carotene. all-trans-Phytofluene + Acceptor <=> all-trans-zeta-Carotene + Reduced acceptor (R04787, EC 1.3.99.28, 1.3.99.29, 1.3.99.31). Catalysed by phytoene desaturase: crtI.
(11) all-trans-zeta-Carotene <=> all-trans-Neurosporene. all-trans-zeta-Carotene + Reduced acceptor + Oxygen <=> all-trans-Neurosporene + 2 H2O + Acceptor (R04798, EC 1.3.99.26, 1.3.99.28, 1.3.99.31). Catalysed by phytoene desaturase: crtI.
(12) all-trans-Neurosporene <=> Lycopene. all-trans-Neurosporene + Reduced acceptor + Oxygen <=> Lycopene + Acceptor + 2 H2O (R04800, EC 1.3.99.26, 1.3.99.31). Catalysed by phytoene desaturase: crtI.

Pyrimidine deoxyribonucleotide biosynthesis, UDP => dTTP (module M00938, complete in this genome):
(1) UDP <=> dUDP. Reaction R02018 (OHB01_36215, OHB01_39365, OHB01_36210), as in step 7 of module M00053.
(2) dUDP <=> dUTP. Reaction R02331 (ndk), as in step 8 of module M00053.
(3) dUTP <=> dUMP. dUTP + H2O <=> dUMP + Diphosphate (R02100, EC 3.6.1.23). Catalysed by dUTP diphosphatase: dut (OHB01_38010).
(4) dUMP <=> dTMP. 5,10-Methylenetetrahydrofolate + dUMP + NADPH + H+ <=> Tetrahydrofolate + dTMP + NADP+ (R06613, EC 2.1.1.148). Catalysed by thymidylate synthase (FAD): thyX (OHB01_30430).
(5) dTMP <=> dTDP. ATP + dTMP <=> ADP + dTDP (R02094, EC 2.7.4.9). Catalysed by dTMP kinase: tmk (OHB01_08560), OHB01_12850.
(6) dTDP <=> dTTP. ATP + dTDP <=> ADP + dTTP (R02093, EC 2.7.4.6). Catalysed by nucleoside-diphosphate kinase: ndk.

Ornithine-ammonia cycle (module M00978, complete in this genome):
(1) Ammonia <=> L-Glutamine. ATP + L-Glutamate + Ammonia <=> ADP + Orthophosphate + L-Glutamine (R00253, EC 6.3.1.2). Catalysed by glutamine synthetase: OHB01_14675, OHB01_20340, glnA (OHB01_23190), glnA (OHB01_23290), OHB01_32085.
(2) L-Glutamine <=> Carbamoyl phosphate. 2 ATP + L-Glutamine + HCO3- + H2O <=> 2 ADP + Orthophosphate + L-Glutamate + Carbamoyl phosphate (R00575, EC 6.3.5.5). Catalysed by carbamoyl-phosphate synthase large subunit: carB (OHB01_23885); carbamoyl-phosphate synthase small subunit: carA (OHB01_23880).
(3) Carbamoyl phosphate <=> L-Citrulline. Carbamoyl phosphate + L-Ornithine <=> Orthophosphate + L-Citrulline (R01398, EC 2.1.3.3). Catalysed by ornithine carbamoyltransferase: argF (OHB01_34935).
(4) L-Citrulline <=> N-(L-Arginino)succinate. ATP + L-Citrulline + L-Aspartate <=> AMP + Diphosphate + N-(L-Arginino)succinate (R01954, EC 6.3.4.5). Catalysed by argininosuccinate synthase: argG (OHB01_10365).
(5) N-(L-Arginino)succinate <=> L-Arginine. N-(L-Arginino)succinate <=> Fumarate + L-Arginine (R01086, EC 4.3.2.1). Catalysed by argininosuccinate lyase: argH (OHB01_34925).
(6) L-Arginine <=> CO2 + Ammonia. L-Arginine + 2 H2O <=> L-Ornithine + CO2 + 2 Ammonia (R13308, EC 3.5.3.27). Catalysed by arginine dihydrolase: OHB01_22350.

Guanine ribonucleotide biosynthesis, IMP => GDP,GTP (module M00050, complete in this genome):
(1) IMP <=> Xanthosine 5'-phosphate. IMP + NAD+ + H2O <=> Xanthosine 5'-phosphate + NADH + H+ (R01130, EC 1.1.1.205). Catalysed by IMP dehydrogenase: guaB (OHB01_16315), OHB01_16320.
(2) Xanthosine 5'-phosphate <=> GMP. ATP + Xanthosine 5'-phosphate + Ammonia <=> AMP + Diphosphate + GMP (R01230, EC 6.3.5.2). Catalysed by GMP synthase (glutamine-hydrolysing): guaA (OHB01_16385). Alternatively: ATP + Xanthosine 5'-phosphate + L-Glutamine + H2O <=> AMP + Diphosphate + GMP + L-Glutamate (R01231, EC 6.3.5.2). Catalysed by GMP synthase (glutamine-hydrolysing): guaA.
(3) GMP <=> GDP. ATP + GMP <=> ADP + GDP (R00332, EC 2.7.4.8). Catalysed by guanylate kinase: gmk (OHB01_23910).
(4) GDP <=> GTP. ATP + GDP <=> ADP + GTP (R00330, EC 2.7.4.6). Catalysed by nucleoside-diphosphate kinase: ndk.

Pyrimidine ribonucleotide biosynthesis, UMP => UDP/UTP,CDP/CTP (module M00052, complete in this genome):
(1) UMP <=> UDP. ATP + UMP <=> ADP + UDP (R00158, EC 2.7.4.22). Catalysed by uridylate kinase: pyrH (OHB01_20615).
(2) UDP <=> UTP. ATP + UDP <=> ADP + UTP (R00156, EC 2.7.4.6). Catalysed by nucleoside-diphosphate kinase: ndk.
(3) UTP <=> CTP. ATP + UTP + Ammonia <=> ADP + Orthophosphate + CTP (R00571, EC 6.3.4.2). Catalysed by CTP synthase: OHB01_24950. Alternatively: ATP + UTP + L-Glutamine + H2O <=> ADP + Orthophosphate + CTP + L-Glutamate (R00573, EC 6.3.4.2). Catalysed by CTP synthase: OHB01_24950.
(4) CTP <=> CDP. ATP + CDP <=> ADP + CTP (R00570, EC 2.7.4.6). Catalysed by nucleoside-diphosphate kinase: ndk.

Coenzyme A biosynthesis, pantothenate => CoA (module M00120, complete in this genome):
(1) Pantothenate <=> D-4'-Phosphopantothenate. ATP + Pantothenate <=> ADP + D-4'-Phosphopantothenate (R03018, EC 2.7.1.33). Catalysed by type I pantothenate kinase: coaA (OHB01_16210); type III pantothenate kinase: OHB01_08215.
(2) D-4'-Phosphopantothenate <=> (R)-4'-Phosphopantothenoyl-L-cysteine. CTP + D-4'-Phosphopantothenate + L-Cysteine <=> CMP + Diphosphate + (R)-4'-Phosphopantothenoyl-L-cysteine (R04231, EC 6.3.2.5). Catalysed by phosphopantothenoylcysteine decarboxylase / phosphopantothenate---cysteine ligase: coaBC (OHB01_23920).
(3) (R)-4'-Phosphopantothenoyl-L-cysteine <=> Pantetheine 4'-phosphate. (R)-4'-Phosphopantothenoyl-L-cysteine <=> Pantetheine 4'-phosphate + CO2 (R03269, EC 4.1.1.36). Catalysed by phosphopantothenoylcysteine decarboxylase / phosphopantothenate---cysteine ligase: coaBC.
(4) Pantetheine 4'-phosphate <=> Dephospho-CoA. ATP + Pantetheine 4'-phosphate <=> Diphosphate + Dephospho-CoA (R03035, EC 2.7.7.3). Catalysed by pantetheine-phosphate adenylyltransferase: coaD (OHB01_02605).
(5) Dephospho-CoA <=> CoA. ATP + Dephospho-CoA <=> ADP + CoA (R00130, EC 2.7.1.24). Catalysed by dephospho-CoA kinase: coaE (OHB01_24825).

Biotin biosynthesis, pimeloyl-ACP/CoA => biotin (module M00123, complete in this genome):
(1) Pimeloyl-[acyl-carrier protein] <=> 8-Amino-7-oxononanoate. Pimeloyl-[acyl-carrier protein] + L-Alanine <=> 8-Amino-7-oxononanoate + Acyl-carrier protein + CO2 (R10124, EC 2.3.1.47). Catalysed by 8-amino-7-oxononanoate synthase: OHB01_03715.
(2) New starting compound: Pimeloyl-CoA <=> 8-Amino-7-oxononanoate. Pimeloyl-CoA + L-Alanine <=> 8-Amino-7-oxononanoate + CoA + CO2 (R03210, EC 2.3.1.47). Catalysed by 8-amino-7-oxononanoate synthase: OHB01_03715.
(3) 8-Amino-7-oxononanoate <=> 7,8-Diaminononanoate. S-Adenosyl-L-methionine + 8-Amino-7-oxononanoate <=> S-Adenosyl-4-methylthio-2-oxobutanoate + 7,8-Diaminononanoate (R03231, EC 2.6.1.62). Catalysed by adenosylmethionine---8-amino-7-oxononanoate aminotransferase: OHB01_09840.
(4) 7,8-Diaminononanoate <=> Dethiobiotin. ATP + 7,8-Diaminononanoate + CO2 <=> ADP + Orthophosphate + Dethiobiotin (R03182, EC 6.3.3.3). Catalysed by dethiobiotin synthetase: bioD (OHB01_03725).
(5) Dethiobiotin <=> Biotin. Dethiobiotin + Sulfur donor + 2 S-Adenosyl-L-methionine + 2 e- + 2 H+ <=> Biotin + 2 L-Methionine + 2 5'-Deoxyadenosine (R01078, EC 2.8.1.6). Catalysed by biotin synthase: bioB (OHB01_03730).

Deferoxamine biosynthesis, lysine => deferoxamine E/B (module M01053, complete in this genome):
(1) L-Lysine <=> Cadaverine. L-Lysine <=> Cadaverine + CO2 (R00462, EC 4.1.1.18). Catalysed by lysine decarboxylase: OHB01_10480.
(2) Cadaverine <=> N-Hydroxycadaverine. Cadaverine + FADH2 + Oxygen <=> N-Hydroxycadaverine + FAD + H2O (R13598, EC 1.14.13.-). Catalysed by putrescine/cadaverine/1,3-diaminopropane N-hydroxylase: OHB01_10485.
(3) N-Hydroxycadaverine <=> N1-Hydroxy-N1-succinylcadaverine. N-Hydroxycadaverine + Succinyl-CoA <=> N1-Hydroxy-N1-succinylcadaverine + CoA (R13599, EC 2.3.1.-). Catalysed by hydroxycadaverine acyltransferase: OHB01_10490.
(4) N1-Hydroxy-N1-succinylcadaverine <=> Desferrioxamine G1. 3 N1-Hydroxy-N1-succinylcadaverine + ATP <=> Desferrioxamine G1 + Diphosphate + AMP + H2O (R13601, EC 6.3.2.-). Catalysed by desferrioxamine E synthetase: OHB01_10495.
(5) Desferrioxamine G1 <=> Desferrioxamine E. Desferrioxamine G1 + ATP <=> Desferrioxamine E + Diphosphate + AMP (R13602, EC 2.3.1.-). Catalysed by desferrioxamine E synthetase: OHB01_10495.
(6) From the product of step 2: N-Hydroxycadaverine <=> N-Hydroxy-N-acetylcadaverine. N-Hydroxycadaverine + Acetyl-CoA <=> N-Hydroxy-N-acetylcadaverine + CoA (R13600). Catalysed by hydroxycadaverine acyltransferase: OHB01_10490.
(7) N-Hydroxy-N-acetylcadaverine + N1-Hydroxy-N1-succinylcadaverine <=> Deferoxamine. Reaction R13603. No gene is listed for this step.

Methionine degradation (module M00035, complete in this genome):
(1) L-Methionine <=> S-Adenosyl-L-methionine. Orthophosphate + Diphosphate + S-Adenosyl-L-methionine <=> ATP + L-Methionine + H2O (R00177, EC 2.5.1.6). Catalysed by S-adenosylmethionine synthetase: metK (OHB01_23930).
(2) S-Adenosyl-L-methionine <=> S-Adenosyl-L-homocysteine. S-Adenosyl-L-methionine + DNA cytosine <=> S-Adenosyl-L-homocysteine + 5-Methylcytosine in DNA (R04858, EC 2.1.1.37). Catalysed by DNA (cytosine-5)-methyltransferase 1: OHB01_17960.
(3) S-Adenosyl-L-homocysteine <=> L-Homocysteine. S-Adenosyl-L-homocysteine + H2O <=> Adenosine + L-Homocysteine (R00192, EC 3.13.2.1). Catalysed by adenosylhomocysteinase: ahcY (OHB01_17575), OHB01_17580.
(4) L-Serine + L-Homocysteine <=> L-Cystathionine. L-Serine + L-Homocysteine <=> L-Cystathionine + H2O (R01290, EC 4.2.1.22). Catalysed by cystathionine beta-synthase: OHB01_05075.

Adenine ribonucleotide biosynthesis, IMP => ADP,ATP (module M00049, complete in this genome):
(1) IMP <=> N6-(1,2-Dicarboxyethyl)-AMP. GTP + IMP + L-Aspartate <=> GDP + Orthophosphate + N6-(1,2-Dicarboxyethyl)-AMP (R01135, EC 6.3.4.4). Catalysed by adenylosuccinate synthase: OHB01_12200.
(2) N6-(1,2-Dicarboxyethyl)-AMP <=> AMP. N6-(1,2-Dicarboxyethyl)-AMP <=> Fumarate + AMP (R01083, EC 4.3.2.2). Catalysed by adenylosuccinate lyase: purB.
(3) AMP <=> ADP. ATP + AMP <=> 2 ADP (R00127, EC 2.7.4.3). Catalysed by adenylate kinase: OHB01_16080.
(4) ADP <=> ATP. ATP + NDP <=> ADP + Nucleoside triphosphate (R00331, EC 2.7.4.6). Catalysed by nucleoside-diphosphate kinase: ndk.

Entner-Doudoroff pathway, glucose-6P => glyceraldehyde-3P + pyruvate (module M00008, complete in this genome):
(1) beta-D-Glucose 6-phosphate <=> D-Glucono-1,5-lactone 6-phosphate. Reaction R02736 (zwf), as in step 1 of module M00004.
(2) D-Glucono-1,5-lactone 6-phosphate <=> 6-Phospho-D-gluconate. Reaction R02035 (pgl, OHB01_25015, OHB01_33550), as in step 2 of module M00004.
(3) 6-Phospho-D-gluconate <=> 2-Dehydro-3-deoxy-6-phospho-D-gluconate. 6-Phospho-D-gluconate <=> 2-Dehydro-3-deoxy-6-phospho-D-gluconate + H2O (R02036, EC 4.2.1.12). Catalysed by phosphogluconate dehydratase: edd (OHB01_32970).
(4) 2-Dehydro-3-deoxy-6-phospho-D-gluconate <=> D-Glyceraldehyde 3-phosphate + Pyruvate (R05605, EC 4.1.2.14). Catalysed by 2-dehydro-3-deoxyphosphogluconate aldolase / (4S)-4-hydroxy-2-oxoglutarate aldolase: OHB01_10920, eda (OHB01_32980).

Glycine cleavage system (module M00621, complete in this genome):
(1) Glycine + Lipoylprotein <=> [Protein]-S8-aminomethyldihydrolipoyllysine + CO2 (R03425, EC 1.4.4.2). Catalysed by glycine cleavage system P protein (glycine dehydrogenase): gcvP (OHB01_30335).
(2) [Protein]-S8-aminomethyldihydrolipoyllysine + Tetrahydrofolate <=> Dihydrolipoylprotein + 5,10-Methylenetetrahydrofolate + Ammonia (R04125, EC 2.1.2.10). Catalysed by glycine cleavage system T protein (aminomethyltransferase): gcvT (OHB01_20300).
(3) Dihydrolipoylprotein <=> Lipoylprotein. Dihydrolipoylprotein + NAD+ <=> Lipoylprotein + NADH + H+ (R03815, EC 1.8.1.4). Catalysed by dihydrolipoyl dehydrogenase: lpdA.
(4) From the substrate of step 2: Glycine + Tetrahydrofolate <=> Ammonia + 5,10-Methylenetetrahydrofolate. Glycine + Tetrahydrofolate + NAD+ <=> 5,10-Methylenetetrahydrofolate + Ammonia + CO2 + NADH + H+ (R01221, EC 1.4.1.27). Catalysed by glycine cleavage system P protein (glycine dehydrogenase): gcvP; dihydrolipoyl dehydrogenase: lpdA; glycine cleavage system T protein (aminomethyltransferase): gcvT; glycine cleavage system H protein: gcvH (OHB01_20295).

Galactose degradation, Leloir pathway, galactose => alpha-D-glucose-1P (module M00632, complete in this genome):
(1) D-Galactose <=> alpha-D-Galactose (R10619, EC 5.1.3.3). Catalysed by aldose 1-epimerase: OHB01_02275, OHB01_33195.
(2) alpha-D-Galactose <=> alpha-D-Galactose 1-phosphate. ATP + alpha-D-Galactose <=> ADP + alpha-D-Galactose 1-phosphate (R01092, EC 2.7.1.6). Catalysed by galactokinase: galK (OHB01_22555).
(3) alpha-D-Galactose 1-phosphate + UDP-glucose <=> UDP-alpha-D-galactose + D-Glucose 1-phosphate. UDP-glucose + alpha-D-Galactose 1-phosphate <=> D-Glucose 1-phosphate + UDP-alpha-D-galactose (R00955, EC 2.7.7.12). Catalysed by UDPglucose--hexose-1-phosphate uridylyltransferase: galT (OHB01_00110).
(4) UDP-alpha-D-galactose <=> UDP-glucose. UDP-glucose <=> UDP-alpha-D-galactose (R00291, EC 5.1.3.2). Catalysed by UDP-glucose 4-epimerase: OHB01_03775, OHB01_13315, galE (OHB01_16705), OHB01_34070.

Leucine biosynthesis, 2-oxoisovalerate => 2-oxoisocaproate (module M00432, complete in this genome):
(1) 3-Methyl-2-oxobutanoic acid + Acetyl-CoA <=> alpha-Isopropylmalate. alpha-Isopropylmalate + CoA <=> Acetyl-CoA + 3-Methyl-2-oxobutanoic acid + H2O (R01213, EC 2.3.3.13). Catalysed by 2-isopropylmalate synthase: cimA (OHB01_02855), leuA (OHB01_07880), leuA (OHB01_22295), OHB01_30190.
(2) alpha-Isopropylmalate => (2R,3S)-3-Isopropylmalate. alpha-Isopropylmalate <=> 2-Isopropylmaleate + H2O (R03968, EC 4.2.1.33). Catalysed by 3-isopropylmalate/(R)-2-methylmalate dehydratase large subunit: leuC (OHB01_02755); 3-isopropylmalate/(R)-2-methylmalate dehydratase small subunit: leuD (OHB01_02750). Then: (2R,3S)-3-Isopropylmalate <=> 2-Isopropylmaleate + H2O (R04001, EC 4.2.1.33). Catalysed by 3-isopropylmalate/(R)-2-methylmalate dehydratase large subunit: leuC; 3-isopropylmalate/(R)-2-methylmalate dehydratase small subunit: leuD.
(3) (2R,3S)-3-Isopropylmalate <=> 4-Methyl-2-oxopentanoate. (2R,3S)-3-Isopropylmalate + NAD+ <=> (2S)-2-Isopropyl-3-oxosuccinate + NADH + H+ (R04426, EC 1.1.1.85). Catalysed by 3-isopropylmalate dehydrogenase: OHB01_02875. Then: 4-Methyl-2-oxopentanoate + CO2 <=> (2S)-2-Isopropyl-3-oxosuccinate (R01652). Non-enzymatic.

Fatty acid biosynthesis, initiation (module M00082, complete in this genome):
(1) Acetyl-CoA <=> Malonyl-CoA. ATP + Acetyl-CoA + HCO3- <=> ADP + Orthophosphate + Malonyl-CoA (R00742, EC 6.4.1.2). Catalysed by acetyl-CoA carboxylase, biotin carboxylase subunit: OHB01_03755; acetyl-CoA carboxylase biotin carboxyl carrier protein: OHB01_03750; acetyl-CoA/propionyl-CoA/long-chain acyl-CoA carboxylase, biotin carboxylase, biotin carboxyl carrier protein: OHB01_16895, OHB01_25030, OHB01_31580; acetyl-CoA/propionyl-CoA carboxylase carboxyl transferase subunit: OHB01_27370, OHB01_38915.
(2) Malonyl-CoA <=> Malonyl-[acyl-carrier protein]. Malonyl-CoA + Acyl-carrier protein <=> CoA + Malonyl-[acyl-carrier protein] (R01626, EC 2.3.1.39). Catalysed by [acyl-carrier-protein] S-malonyltransferase: OHB01_30550, OHB01_38895.
(3) From the substrate of step 1: Acetyl-CoA <=> Acetyl-[acyl-carrier protein]. Reaction R01624. No gene is listed for this step.
(4) Acetyl-[acyl-carrier protein] + Malonyl-[acyl-carrier protein] <=> Acetoacetyl-[acp]. Acetyl-[acyl-carrier protein] + Malonyl-[acyl-carrier protein] <=> Acetoacetyl-[acp] + CO2 + Acyl-carrier protein (R04355, EC 2.3.1.179). Catalysed by 3-oxoacyl-[acyl-carrier-protein] synthase II: OHB01_25085, OHB01_27680, fabF (OHB01_38910).
- Alternative to steps 3-4: Acetyl-CoA + Malonyl-[acyl-carrier protein] <=> Acetoacetyl-[acp]. Acetyl-CoA + Malonyl-[acyl-carrier protein] <=> Acetoacetyl-[acp] + CoA + CO2 (R10707, EC 2.3.1.180). Catalysed by 3-oxoacyl-[acyl-carrier-protein] synthase III: OHB01_01350, OHB01_26875, OHB01_38900.

dTDP-L-Rha biosynthesis, Glc-1P => dTDP-L-Rha (module M00793, complete in this genome):
(1) D-Glucose 1-phosphate <=> dTDP-glucose. dTTP + D-Glucose 1-phosphate <=> Diphosphate + dTDP-glucose (R02328, EC 2.7.7.24). Catalysed by glucose-1-phosphate thymidylyltransferase: OHB01_14030.
(2) dTDP-glucose <=> dTDP-4-oxo-6-deoxy-D-glucose. dTDP-glucose <=> dTDP-4-oxo-6-deoxy-D-glucose + H2O (R06513, EC 4.2.1.46). Catalysed by dTDP-glucose 4,6-dehydratase: OHB01_01245, rfbB (OHB01_14035).
(3) dTDP-4-oxo-6-deoxy-D-glucose <=> dTDP-4-dehydro-beta-L-rhamnose (R06514, EC 5.1.3.13). Catalysed by dTDP-4-dehydrorhamnose 3,5-epimerase: rfbC (OHB01_14095).
(4) dTDP-4-dehydro-beta-L-rhamnose <=> dTDP-L-rhamnose. dTDP-L-rhamnose + NADP+ <=> dTDP-4-dehydro-beta-L-rhamnose + NADPH + H+ (R02777, EC 1.1.1.133). Catalysed by dTDP-4-dehydrorhamnose reductase: rfbD (OHB01_14040), OHB01_15000.

Lipoic acid biosynthesis, plants and bacteria, octanoyl-ACP => dihydrolipoyl-E2/H (module M00881, complete in this genome):
(1) Octanoyl-[acp] <=> [Lipoyl-carrier protein E2]-N6-octanoyl-L-lysine. Octanoyl-[acp] + Lipoyl-carrier protein E2 <=> [Lipoyl-carrier protein E2]-N6-octanoyl-L-lysine + Acyl-carrier protein (R12427, EC 2.3.1.181). Catalysed by lipoyl(octanoyl) transferase: lipB (OHB01_14625), lipB (OHB01_23360).
(2) [Lipoyl-carrier protein E2]-N6-octanoyl-L-lysine <=> Enzyme N6-(dihydrolipoyl)lysine. [Lipoyl-carrier protein E2]-N6-octanoyl-L-lysine + [Fe-S] cluster scaffold protein carrying a [4Fe-4S]2+ cluster + 2 S-Adenosyl-L-methionine + 2 Reduced [2Fe-2S] ferredoxin + 8 H+ <=> Enzyme N6-(dihydrolipoyl)lysine + [Fe-S] cluster scaffold protein + 2 Hydrogen sulfide + 4 Fe2+ + 2 L-Methionine + 2 5'-Deoxyadenosine + 2 Oxidized [2Fe-2S] ferredoxin (R12423, EC 2.8.1.8). Catalysed by lipoyl synthase: lipA (OHB01_23340).
(3) From the substrate of step 1: Octanoyl-[acp] <=> [Glycine cleavage system H]-N6-octanoyl-L-lysine. Octanoyl-[acp] + Glycine cleavage system H <=> [Glycine cleavage system H]-N6-octanoyl-L-lysine + Acyl-carrier protein (R12428, EC 2.3.1.181). Catalysed by lipoyl(octanoyl) transferase: lipB.
(4) [Glycine cleavage system H]-N6-octanoyl-L-lysine <=> Dihydrolipoylprotein. [Glycine cleavage system H]-N6-octanoyl-L-lysine + [Fe-S] cluster scaffold protein carrying a [4Fe-4S]2+ cluster + 2 S-Adenosyl-L-methionine + 2 Reduced [2Fe-2S] ferredoxin + 8 H+ <=> Dihydrolipoylprotein + [Fe-S] cluster scaffold protein + 2 Hydrogen sulfide + 4 Fe2+ + 2 L-Methionine + 2 5'-Deoxyadenosine + 2 Oxidized [2Fe-2S] ferredoxin (R12424, EC 2.8.1.8). Catalysed by lipoyl synthase: lipA.

Proline metabolism (module M00972, complete in this genome):
(1) L-Ornithine <=> L-Glutamate 5-semialdehyde. L-Ornithine + 2-Oxoglutarate <=> L-Glutamate 5-semialdehyde + L-Glutamate (R00667, EC 2.6.1.13). Catalysed by ornithine--oxo-acid transaminase: rocD (OHB01_22345).
(2) L-Glutamate 5-semialdehyde <=> (S)-1-Pyrroline-5-carboxylate. L-Glutamate 5-semialdehyde <=> (S)-1-Pyrroline-5-carboxylate + H2O (R03314). Non-enzymatic.
(3) (S)-1-Pyrroline-5-carboxylate <=> L-Proline. L-Proline + NAD+ <=> (S)-1-Pyrroline-5-carboxylate + NADH + H+ (R01248, EC 1.5.1.2). Catalysed by pyrroline-5-carboxylate reductase: proC (OHB01_13275). Alternatively: L-Proline + NADP+ <=> (S)-1-Pyrroline-5-carboxylate + NADPH + H+ (R01251, EC 1.5.1.2). Catalysed by pyrroline-5-carboxylate reductase: proC.
(4) L-Proline <=> (S)-1-Pyrroline-5-carboxylate. L-Proline + Quinone <=> (S)-1-Pyrroline-5-carboxylate + Hydroquinone (R01253, EC 1.5.5.2). Catalysed by proline dehydrogenase: OHB01_25430.

Serine biosynthesis, glycerate-3P => serine (module M00020, complete in this genome):
(1) 3-Phospho-D-glycerate <=> 3-Phosphonooxypyruvate. 3-Phospho-D-glycerate + NAD+ <=> 3-Phosphonooxypyruvate + NADH + H+ (R01513, EC 1.1.1.95). Catalysed by D-3-phosphoglycerate dehydrogenase / 2-oxoglutarate reductase: serA (OHB01_02885).
(2) 3-Phosphonooxypyruvate <=> O-Phospho-L-serine. O-Phospho-L-serine + 2-Oxoglutarate <=> 3-Phosphonooxypyruvate + L-Glutamate (R04173, EC 2.6.1.52). Catalysed by phosphoserine aminotransferase: serC (OHB01_15735).
(3) O-Phospho-L-serine <=> L-Serine. O-Phospho-L-serine + H2O <=> L-Serine + Orthophosphate (R00582, EC 3.1.3.3). Catalysed by phosphoserine phosphatase: serB (OHB01_13095).

C10-C20 isoprenoid biosynthesis, bacteria (module M00364, complete in this genome):
(1) Dimethylallyl diphosphate + Isopentenyl diphosphate <=> Geranyl diphosphate. Dimethylallyl diphosphate + Isopentenyl diphosphate <=> Diphosphate + Geranyl diphosphate (R01658, EC 2.5.1.1). Catalysed by geranylgeranyl diphosphate synthase, type I: OHB01_00745, OHB01_23815, OHB01_28715.
(2) Geranyl diphosphate + Isopentenyl diphosphate <=> trans,trans-Farnesyl diphosphate. Geranyl diphosphate + Isopentenyl diphosphate <=> Diphosphate + trans,trans-Farnesyl diphosphate (R02003, EC 2.5.1.10). Catalysed by geranylgeranyl diphosphate synthase, type I: OHB01_00745, OHB01_23815, OHB01_28715.
(3) trans,trans-Farnesyl diphosphate + Isopentenyl diphosphate <=> Geranylgeranyl diphosphate. trans,trans-Farnesyl diphosphate + Isopentenyl diphosphate <=> Diphosphate + Geranylgeranyl diphosphate (R02061, EC 2.5.1.29). Catalysed by geranylgeranyl diphosphate synthase, type I: OHB01_00745, OHB01_23815, OHB01_28715.

Proline biosynthesis, glutamate => proline (module M00015, complete in this genome):
(1) L-Glutamate <=> L-Glutamyl 5-phosphate. ATP + L-Glutamate <=> ADP + L-Glutamyl 5-phosphate (R00239, EC 2.7.2.11). Catalysed by glutamate 5-kinase: proB (OHB01_39805).
(2) L-Glutamyl 5-phosphate <=> L-Glutamate 5-semialdehyde. L-Glutamate 5-semialdehyde + Orthophosphate + NADP+ <=> L-Glutamyl 5-phosphate + NADPH + H+ (R03313, EC 1.2.1.41). Catalysed by glutamate-5-semialdehyde dehydrogenase: OHB01_39800.
(3) L-Glutamate 5-semialdehyde <=> (S)-1-Pyrroline-5-carboxylate. L-Glutamate 5-semialdehyde <=> (S)-1-Pyrroline-5-carboxylate + H2O (R03314). Non-enzymatic.
(4) (S)-1-Pyrroline-5-carboxylate <=> L-Proline. Reaction R01251 (proC), as in step 3 of module M00972.

Propanoyl-CoA metabolism, propanoyl-CoA => succinyl-CoA (module M00741, complete in this genome):
(1) Propanoyl-CoA <=> (S)-Methylmalonyl-CoA. ATP + Propanoyl-CoA + HCO3- <=> ADP + Orthophosphate + (S)-Methylmalonyl-CoA (R01859, EC 6.4.1.3). Catalysed by propionyl-CoA carboxylase beta subunit: OHB01_31590; acetyl-CoA/propionyl-CoA/long-chain acyl-CoA carboxylase, biotin carboxylase, biotin carboxyl carrier protein: OHB01_16895, OHB01_25030, OHB01_31580; acetyl-CoA/propionyl-CoA carboxylase carboxyl transferase subunit: OHB01_27370, OHB01_38915; propionyl-CoA/long-chain acyl-CoA carboxylase carboxyl transferase subunit: OHB01_17165.
(2) (S)-Methylmalonyl-CoA <=> (R)-Methylmalonyl-CoA. (R)-Methylmalonyl-CoA <=> (S)-Methylmalonyl-CoA (R02765, EC 5.1.99.1). Catalysed by methylmalonyl-CoA/ethylmalonyl-CoA epimerase: OHB01_00770, mce (OHB01_20005).
(3) (R)-Methylmalonyl-CoA <=> Succinyl-CoA (R00833, EC 5.4.99.2). Catalysed by methylmalonyl-CoA mutase: scpA (OHB01_31570), OHB01_31575, scpA (OHB01_33440), OHB01_33445.

Betaine biosynthesis, choline => betaine (module M00555, complete in this genome):
(1) Choline <=> Betaine aldehyde. Choline + Acceptor <=> Betaine aldehyde + Reduced acceptor (R01025, EC 1.1.99.1). Catalysed by choline dehydrogenase: betA (OHB01_01200).
(2) Betaine aldehyde <=> Betaine. Betaine aldehyde + NAD+ + H2O <=> Betaine + NADH + 2 H+ (R02565, EC 1.2.1.8). Catalysed by betaine-aldehyde dehydrogenase: OHB01_01205, OHB01_20735, OHB01_32135. Alternatively: Betaine aldehyde + NADP+ + H2O <=> Betaine + NADPH + 2 H+ (R02566, EC 1.2.1.8). Catalysed by betaine-aldehyde dehydrogenase: OHB01_01205, OHB01_20735, OHB01_32135.

Pyruvate oxidation, pyruvate => acetyl-CoA (module M00307, complete in this genome):
(1) Pyruvate + Thiamin diphosphate => 2-(alpha-Hydroxyethyl)thiamine diphosphate. Pyruvate + Thiamin diphosphate <=> 2-(alpha-Hydroxyethyl)thiamine diphosphate + CO2 (R00014, EC 1.2.4.1, 2.2.1.6). Catalysed by pyruvate dehydrogenase E1 component: aceE (OHB01_38840), aceE (OHB01_39090); acetolactate synthase I/II/III large subunit: OHB01_02925, OHB01_38275; acetolactate synthase I/III small subunit: ilvN.
